One subsystem of 1828556.0 (lanl/friendlyNets), a genome-scale metabolic model of Butyricicoccus sp. N54.MGS-46: 50 reactions and 34 genes.
The model file names no subsystems; reactions are grouped by the subsystem or pathway that their identifiers have in BiGG, VMH, KEGG or MetaCyc, so a group may be only a fragment of its pathway.

1. inosine:phosphate alpha-D-ribosyltransferase, EC 2.4.2.1, 2.4.2.15
   Phosphate + Inosine ⇌ Ribose 1-phosphate + HYXN  (cytosol)
   Genes: WP_118478930.1

2. IMP:diphosphate phospho-D-ribosyltransferase, EC 2.4.2.8
   PRPP + HYXN → PPi + H+ + IMP  (cytosol)
   Genes: WP_243022094.1

3. IMP:L-aspartate ligase (GDP-forming), EC 6.3.4.4
   GTP + L-Aspartate + IMP → Phosphate + GDP + 2 H+ + Adenylosuccinate  (cytosol)
   Genes: WP_118478134.1

4. N6-(1,2-dicarboxyethyl)AMP AMP-lyase (fumarate-forming), EC 4.3.2.2
   Adenylosuccinate ⇌ Fumarate + AMP  (cytosol)
   Genes: WP_116704618.1 or WP_116704618.1

5. 1-(5'-Phosphoribosyl)-5-amino-4-(N-succinocarboxamide)-imidazole AMP-lyase, EC 4.3.2.2
   SAICAR ⇌ H+ + Fumarate + AICAR  (cytosol)
   Genes: WP_116704618.1

6. 1-(5'-Phosphoribosyl)-5-amino-4-imidazolecarboxamide:pyrophosphate phosphoribosyltransferase, EC 2.4.2.7
   AICAR + PPi + H+ ⇌ 5-Amino-4-imidazolecarboxyamide + PRPP  (cytosol)
   Genes: WP_118753490.1

7. AMP:diphosphate phospho-D-ribosyltransferase, EC 2.4.2.7, 2.4.2.8
   Adenine + PRPP → PPi + AMP + H+  (cytosol)
   Genes: WP_118753490.1

8. 5-phosphoribosylamine:diphosphate phospho-alpha-D-ribosyltransferase (glutamate-amidating), EC 2.4.2.14
   H2O + L-Glutamine + PRPP → 5-Phosphoribosylamine + PPi + L-Glutamate + H+  (cytosol)
   Genes: WP_118753664.1

9. 5-Phospho-D-ribosylamine:glycine ligase (ADP-forming), EC 6.3.4.13
   ATP + Glycine + 5-Phosphoribosylamine → ADP + Phosphate + H+ + GAR  (cytosol)
   Genes: WP_270478309.1

10. 10-Formyltetrahydrofolate:5'-phosphoribosylglycinamide formyltransferase, EC 2.1.2.2
   10-Formyltetrahydrofolate + GAR ⇌ H+ + Tetrahydrofolate + N-Formyl-GAR  (cytosol)
   Genes: WP_118360631.1

11. 10-Formyltetrahydrofolate:5'-phosphoribosyl-5-amino-4-imidazolecarboxamide formyltransferase, EC 2.1.2.3
   10-Formyltetrahydrofolate + AICAR ⇌ Tetrahydrofolate + FAICAR  (cytosol)
   Genes: WP_270478305.1

12. IMP 1,2-hydrolase (decyclizing), EC 2.1.2.3, 3.5.4.10
   H2O + IMP ⇌ FAICAR  (cytosol)
   Genes: WP_270478303.1

13. 5'-Phosphoribosylformylglycinamide:L-glutamine amido-ligase (ADP-forming), EC 6.3.5.3
   H2O + ATP + L-Glutamine + N-Formyl-GAR → ADP + Phosphate + L-Glutamate + H+ + 5'-Phosphoribosylformylglycinamidine  (cytosol)
   Genes: WP_270477888.1 and WP_270477888.1

14. 2-(Formamido)-N1-(5-phosphoribosyl)acetamidine cyclo-ligase (ADP-forming), EC 6.3.3.1
   5'-Phosphoribosylformylglycinamidine + ATP → AIR + ADP + Phosphate + H+  (cytosol)
   Genes: WP_117492082.1

15. GMP:diphosphate 5-phospho-alpha-D-ribosyltransferase, EC 2.4.2.22, 2.4.2.7, 2.4.2.8
   PRPP + Guanine → PPi + H+ + GMP  (cytosol)
   Genes: WP_243022094.1

16. ATP:GMP phosphotransferase, EC 2.7.4.8
   ATP + H+ + GMP ⇌ ADP + GDP  (cytosol)
   Genes: WP_118360829.1

17. XMP:pyrophosphate phosphoribosyltransferase, EC 2.4.2.22, 2.4.2.8
   PRPP + XAN → PPi + H+ + XMP  (cytosol)
   Genes: WP_118479573.1

18. Xanthosine-5'-phosphate:L-glutamine amido-ligase (AMP-forming), EC 6.3.5.2
   H2O + ATP + L-Glutamine + XMP → GMP + PPi + AMP + L-Glutamate + 3 H+  (cytosol)
   Genes: WP_270478846.1 or WP_270478846.1

19. IMP:NAD+ oxidoreductase, EC 1.1.1.205
   H2O + NAD + IMP ⇌ NADH + H+ + XMP  (cytosol)
   Genes: WP_118480982.1 or WP_117491317.1

20. hypoxanthine:NAD+ oxidoreductase, EC 1.17.1.4
   NAD + H2O + HYXN ⇌ NADH + XAN + H+  (cytosol)
   Genes: WP_118480565.1

21. xanthine:NAD+ oxidoreductase, EC 1.1.1.204, 1.17.1.4
   H2O + NAD + XAN → Urate + NADH + H+  (cytosol)
   Genes: WP_118480565.1

22. Xanthosine:orthophosphate ribosyltransferase, EC 2.4.2.-, 2.4.2.1
   Xanthosine + Phosphate ⇌ XAN + Ribose 1-phosphate  (cytosol)
   Genes: WP_118478930.1

23. guanosine:phosphate alpha-D-ribosyltransferase, EC 2.4.2.1, 2.4.2.15
   Guanosine + Phosphate ⇌ Guanine + Ribose 1-phosphate  (cytosol)
   Genes: WP_118478930.1

24. Deoxyguanosine:orthophosphate ribosyltransferase, EC 2.4.2.1, 2.4.2.4
   Deoxyguanosine + Phosphate ⇌ Guanine + deoxyribose-1-phosphate  (cytosol)
   Genes: WP_118478930.1

25. Deoxyadenosine:orthophosphate ribosyltransferase, EC 2.4.2.1
   Deoxyadenosine + Phosphate ⇌ deoxyribose-1-phosphate + Adenine  (cytosol)
   Genes: WP_118478930.1

26. Adenosine:phosphate alpha-D-ribosyltransferase, EC 2.4.2.1
   Adenosine + Phosphate ⇌ Adenine + Ribose 1-phosphate  (cytosol)
   Genes: WP_118478930.1

27. Deoxyinosine:orthophosphate ribosyltransferase, EC 2.4.2.1, 2.4.2.4
   Deoxyinosine + Phosphate ⇌ HYXN + deoxyribose-1-phosphate  (cytosol)
   Genes: WP_118478930.1

28. XTP pyrophosphohydrolase, EC 3.6.1.-, 3.6.1.19, 3.6.1.66
   XTP + H2O → XMP + PPi + 2 H+  (cytosol)
   Genes: WP_270476889.1

29. guanosine-3',5'-bis(diphosphate) 3'-diphosphohydrolase, EC 3.1.7.2
   Guanosine 3',5'-bis(diphosphate) + H2O → GDP + PPi  (cytosol)
   Genes: WP_110435252.1

30. Inosine 5'-triphosphate pyrophosphohydrolase, EC 3.6.1.-, 3.6.1.19, 3.6.1.8
   ITP + H2O → PPi + 2 H+ + IMP  (cytosol)
   Genes: WP_270476889.1

31. ATP:AMP phosphotransferase, EC 2.7.4.3
   ATP + AMP + H+ ⇌ 2 ADP  (cytosol)
   Genes: WP_270477203.1

32. 2'-Deoxyguanosine 5'-triphosphate:oxydized-thioredoxin 2'-oxidoreductase, EC 1.17.4.2
   GTP + trdrd → H2O + dGTP + trdox  (cytosol)
   Genes: WP_118479438.1 or WP_118480065.1 or WP_118753429.1

33. dGTP:pyruvate 2-O-phosphotransferase, EC 2.7.1.40
   dGTP + Pyruvate ⇌ dGDP + Phosphoenolpyruvate + H+  (cytosol)
   Genes: WP_158575209.1 or WP_110436058.1

34. dATP:pyruvate 2-O-phosphotransferase, EC 2.7.1.40
   Pyruvate + dATP ⇌ Phosphoenolpyruvate + H+ + dADP  (cytosol)
   Genes: WP_158575209.1 or WP_110436058.1

35. ATP:dAMP phosphotransferase, EC 2.7.4.11, 2.7.4.3
   dAMP + ATP + H+ ⇌ ADP + dADP  (cytosol)
   Genes: WP_270477203.1

36. ATP:(d)GMP phosphotransferase, EC 2.7.4.12, 2.7.4.8
   dGMP + ATP + H+ ⇌ ADP + dGDP  (cytosol)
   Genes: WP_118360829.1

37. 2'-Deoxyguanosine 5'-triphosphate diphosphohydrolase, EC 3.6.1.-, 3.6.1.19
   H2O + dGTP → PPi + 2 H+ + dGMP  (cytosol)
   Genes: WP_270477775.1

38. 5-carboxyamino-1-(5-phospho-D-ribosyl)imidazole carboxymutase, EC 5.4.99.18
   5-phosphoribosyl-5-carboxyaminoimidazole ⇌ 5'-Phosphoribosyl-4-carboxy-5-aminoimidazole  (cytosol)
   Genes: WP_110435884.1

39. 1-(5-Phosphoribosyl)-5-amino-4-carboxyimidazole:L-aspartate ligase (ADP-forming), EC 6.3.2.6
   5'-Phosphoribosyl-4-carboxy-5-aminoimidazole + ATP + L-Aspartate → SAICAR + ADP + Phosphate + H+  (cytosol)
   Genes: WP_110435883.1

40. ADPribose ribophosphohydrolase, EC 3.6.1.-, 3.6.1.13, 3.6.1.21
   ADPribose + H2O → AMP + 2 H+ + ribose-5-phosphate  (cytosol)
   Genes: WP_118285006.1

41. GTP:pyruvate 2-O-phosphotransferase, EC 2.7.1.40
   Pyruvate + GTP → GDP + Phosphoenolpyruvate + H+  (cytosol)
   Genes: WP_158575209.1 or WP_110436058.1

42. ATP:GTP 3'-diphosphotransferase, EC 2.7.6.5
   ATP + GTP → Guanosine 5'-triphosphate,3'-diphosphate + AMP + 2 H+  (cytosol)
   Genes: WP_117492072.1 or WP_110435252.1

43. GTP phosphohydrolase (vesicle-releasing), EC 3.6.1.15, 3.6.1.5, 3.6.5.1
   H2O + GTP → Phosphate + GDP + H+  (cytosol)
   Genes: WP_270478103.1

44. GTP diphosphohydrolase (diphosphate-forming), EC 3.6.1.19, 3.6.1.8
   H2O + GTP → PPi + 2 H+ + GMP  (cytosol)
   Genes: WP_270477775.1

45. 2'-Deoxyguanosine 5'-diphosphate:oxidized-thioredoxin 2'-oxidoreductase, EC 1.17.4.1
   GDP + trdrd → H2O + dGDP + trdox  (cytosol)
   Genes: WP_118480767.1 or WP_116705145.1

46. ATP diphosphohydrolase (diphosphate-forming), EC 3.6.1.8
   H2O + ATP → PPi + AMP + 2 H+  (cytosol)
   Genes: WP_270477775.1

47. 2'-Deoxyinosine-5'-triphosphate pyrophosphohydrolase, EC 3.6.1.-, 3.6.1.19
   dITP + H2O → dIMP + PPi + 2 H+  (cytosol)
   Genes: WP_270476889.1

48. 2'-Deoxyadenosine 5'-triphosphate:oxydized-thioredoxin 2'-oxidoreductase, EC 1.17.4.2
   ATP + trdrd → H2O + dATP + trdox  (cytosol)
   Genes: WP_118479438.1 or WP_118480065.1 or WP_118753429.1

49. rxn04457
   5-Hydroxy-2-oxo-4-ureido-2,5-dihydro-1H-imidazole-5-carboxylate → (R)-Allantoin + CO2  (cytosol)

50. ATP:GDP phosphotransferase, EC 2.7.4.6
   ATP + GDP → ADP + GTP  (cytosol)

Subsystem: Purine metabolism